Threonine and Lysine Metabolism in Pseudomonas aeruginosa PAO1
Subsystem of gapped_model (csiro/PLUM), a genome-scale metabolic model of Pseudomonas aeruginosa PAO1. It holds 11 reactions and 13 genes.
The model file names no subsystems; reactions are grouped by the subsystem or pathway that their identifiers have in BiGG, VMH, KEGG or MetaCyc, so a group may be only a fragment of its pathway.

reaction | equation | compartment | EC | gene rule | PMID
ASPK: aspartate kinase | L-Aspartate + ATP ⇌ 4-Phospho-L-aspartate + ADP | cytosol | 2.7.2.4 | lysC [PA0904] | -
DHDPRy: dihydrodipicolinate reductase (NADPH) | 2,3-Dihydrodipicolinate + H+ + Nicotinamide adenine dinucleotide phosphate - reduced → Nicotinamide adenine dinucleotide phosphate + 2,3,4,5-Tetrahydrodipicolinate | cytosol | 1.3.1.26 | dapB [PA4759] | -
THDPS: tetrahydropicolinate succinylase | H2O + Succinyl-CoA + 2,3,4,5-Tetrahydrodipicolinate → Coenzyme A + N-Succinyl-2-L-amino-6-oxoheptanedioate | cytosol | 2.3.1.117 | dapD [PA3666] | -
HSDy: homoserine dehydrogenase (NADPH) | L-Homoserine + Nicotinamide adenine dinucleotide phosphate ⇌ L-Aspartate 4-semialdehyde + H+ + Nicotinamide adenine dinucleotide phosphate - reduced | cytosol | 1.1.1.3 | hom [PA3736] | -
HSK: homoserine kinase | ATP + L-Homoserine → ADP + H+ + O-Phospho-L-homoserine | cytosol | 2.7.1.39 | thrB [PA5495] or thrH [PA1757] | -
THRS: threonine synthase | H2O + O-Phospho-L-homoserine → Phosphate + L-Threonine | cytosol | 4.2.3.1 | thrC [PA3735] | -
THRA: threonine aldolase | L-Threonine ⇌ Acetaldehyde + Glycine | cytosol | 4.1.2.48, 4.1.2.5 | ltaA [PA5413] or PA0902 | -
SDPDS: succinyl-diaminopimelate desuccinylase | H2O + N-Succinyl-LL-2,6-diaminoheptanedioate → LL-2,6-Diaminoheptanedioate + Succinate | cytosol | 3.5.1.18 | dapE [PA1162] | -
DAPE: diaminopimelate epimerase | LL-2,6-Diaminoheptanedioate ⇌ meso-2,6-Diaminoheptanedioate | cytosol | 5.1.1.7 | dapF [PA5278] | -
DAPDC: diaminopimelate decarboxylase | meso-2,6-Diaminoheptanedioate + H+ → CO2 + L-Lysine | cytosol | 4.1.1.20 | lysA [PA5277] | -
LYSDC: lysine decarboxylase | H+ + L-Lysine → 1,5-Diaminopentane + CO2 | cytosol | 4.1.1.18 | ldcA [PA1818] | -